AGORA2 Mycobacterium abscessus subsp bolletii 50594: Heme synthesis
Organism: Mycobacterium abscessus subsp bolletii 50594
10 reactions and 9 genes.
Reactions are grouped by the subsystem they have in other AGORA2 strains.

- L-Glutamate 1-semialdehyde <=> 5-Amino-4-oxopentanoate in the cytoplasm. glutamate-1-semialdehyde aminotransferase (EC 5.4.3.8), encoded by MASS_RS20260.
- 2 5-Amino-4-oxopentanoate => 2 H2O + H+ + Porphobilinogen in the cytoplasm. Porphobilinogen Synthase (EC 4.2.1.24), encoded by MASS_RS20310.
- H2O + 4 Porphobilinogen => Hydroxymethylbilane + 4 Ammonium in the cytoplasm. Hydroxymethylbilane Synthase (EC 2.5.1.61, 4.3.1.8), encoded by MASS_RS20320.
- Hydroxymethylbilane => H2O + Uroporphyrinogen III in the cytoplasm. Uroporphyrinogen-Iii Synthase (EC 4.2.1.75), encoded by MASS_RS20315.
- 4 H+ + Uroporphyrinogen III => 4 CO2 + Coproporphyrinogen III in the cytoplasm. Uroporphyrinogen Decarboxylase (Uroporphyrinogen Iii) (EC 4.1.1.37), encoded by MASS_RS14950.
- Coproporphyrinogen III + 2 H+ + O2 => 2 CO2 + 2 H2O + Protoporphyrinogen IX in the cytoplasm. Coproporphyrinogen Oxidase (O2 Required) (EC 1.3.3.3), encoded by MASS_RS09140.
- 3 O2 + 2 Protoporphyrinogen IX => 6 H2O + 2 Protoporphyrin in the cytoplasm. protoporphyrin hydrolase (EC 1.3.3.4), encoded by MASS_RS14945.
- Fe2+ + Protoporphyrin => 2 H+ + Protoheme in the cytoplasm. Ferrochelatase, Cytosol, encoded by MASS_RS13670.
- Farnesyl diphosphate + H2O + Protoheme => Heme O + Diphosphate in the cytoplasm. Heme O synthase (EC 2.5.1.-), encoded by MASS_RS13855.
- UroporphyrinogenI + 4 H+ => 4 CO2 + Coproporphyrinogen I in the cytoplasm. uroporphyrinogen decarboxylase (uroporphyrinogen I) (EC 4.1.1.37), encoded by MASS_RS14950.

Genes: MASS_RS09140, MASS_RS13670, MASS_RS20260, MASS_RS13855, MASS_RS20320, MASS_RS20310, MASS_RS14945, MASS_RS20315, MASS_RS14950